Pathway: Biosynthesis of secondary metabolites - Streptomyces scabiei (part 1 of 3)
KEGG pathway scb01110
Organism: Streptomyces scabiei (Prokaryotes > Bacteria > Actinomycetota > Streptomyces)
The steps and any description are KEGG's general ones. This genome's genes are matched to them by orthology.
Class: Pathway map

Heme biosynthesis, plants and bacteria, glutamate => heme (module M00121, complete in this genome)
(1) L-Glutamate <=> L-Glutamyl-tRNA(Glu). tRNA(Glu) + L-Glutamate + ATP <=> L-Glutamyl-tRNA(Glu) + Diphosphate + AMP (R05578, EC 6.1.1.17). Catalysed by glutamyl-tRNA synthetase: SCAB_21321, gltX (SCAB_26661).
(2) L-Glutamyl-tRNA(Glu) <=> (S)-4-Amino-5-oxopentanoate. L-Glutamyl-tRNA(Glu) + NADPH + H+ <=> (S)-4-Amino-5-oxopentanoate + tRNA(Glu) + NADP+ (R04109, EC 1.2.1.70). Catalysed by glutamyl-tRNA reductase: hemA (SCAB_39081).
(3) (S)-4-Amino-5-oxopentanoate <=> 5-Aminolevulinate. 5-Aminolevulinate <=> (S)-4-Amino-5-oxopentanoate (R02272, EC 5.4.3.8). Catalysed by glutamate-1-semialdehyde 2,1-aminomutase: SCAB_23541, hemL (SCAB_38711).
(4) 5-Aminolevulinate <=> Porphobilinogen. 2 5-Aminolevulinate <=> Porphobilinogen + 2 H2O (R00036, EC 4.2.1.24). Catalysed by porphobilinogen synthase: hemB (SCAB_39031).
(5) Porphobilinogen <=> Hydroxymethylbilane. 4 Porphobilinogen + H2O <=> Hydroxymethylbilane + 4 Ammonia (R00084, EC 2.5.1.61). Catalysed by hydroxymethylbilane synthase: hemC1 (SCAB_39071), hemC (SCAB_7581).
(6) Hydroxymethylbilane <=> Uroporphyrinogen III. Hydroxymethylbilane <=> Uroporphyrinogen III + H2O (R03165, EC 4.2.1.75). Catalysed by uroporphyrinogen-III synthase: SCAB_55881; uroporphyrinogen III methyltransferase / synthase: hemD (SCAB_39061).
(7) Uroporphyrinogen III <=> Coproporphyrinogen III. Uroporphyrinogen III <=> Coproporphyrinogen III + 4 CO2 (R03197, EC 4.1.1.37). Catalysed by uroporphyrinogen decarboxylase: hemE (SCAB_20861).
(8) Coproporphyrinogen III <=> Protoporphyrinogen IX. Coproporphyrinogen III + 2 S-Adenosyl-L-methionine <=> Protoporphyrinogen IX + 2 CO2 + 2 L-Methionine + 2 5'-Deoxyadenosine (R06895, EC 1.3.98.3). Catalysed by oxygen-independent coproporphyrinogen III oxidase: SCAB_7891.
(9) Protoporphyrinogen IX <=> Protoporphyrin. Protoporphyrinogen IX + 3 Oxygen <=> Protoporphyrin + 3 Hydrogen peroxide (R03222, EC 1.3.3.4). Catalysed by protoporphyrinogen/coproporphyrinogen III oxidase: SCAB_20811. Alternatively: Protoporphyrinogen IX + 3 Quinone <=> Protoporphyrin + 3 Hydroquinone (R09489, EC 1.3.5.3). Catalysed by menaquinone-dependent protoporphyrinogen oxidase: SCAB_10471.
(10) Protoporphyrin <=> Heme. Protoporphyrin + Fe2+ <=> Heme + 2 H+ (R00310, EC 4.98.1.1). Catalysed by protoporphyrin/coproporphyrin ferrochelatase: hemH (SCAB_24111).

Valine/isoleucine biosynthesis, pyruvate => valine / 2-oxobutanoate => isoleucine (module M00019, complete in this genome)
(1) Pyruvate <=> (S)-2-Acetolactate. (S)-2-Acetolactate + CO2 <=> 2 Pyruvate (R00226, EC 2.2.1.6). Catalysed by acetolactate synthase I/II/III large subunit: SCAB_27081, SCAB_58111, SCAB_89071; acetolactate synthase I/III small subunit: ilvN (SCAB_27071).
(2) (S)-2-Acetolactate <=> 3-Hydroxy-3-methyl-2-oxobutanoic acid (R05071, EC 1.1.1.86). Catalysed by ketol-acid reductoisomerase: ilvC (SCAB_27061).
(3) 3-Hydroxy-3-methyl-2-oxobutanoic acid <=> (R)-2,3-Dihydroxy-3-methylbutanoate. (R)-2,3-Dihydroxy-3-methylbutanoate + NADP+ <=> 3-Hydroxy-3-methyl-2-oxobutanoic acid + NADPH + H+ (R04440, EC 1.1.1.86). Catalysed by ketol-acid reductoisomerase: ilvC.
* Alternative to steps 2-3: (S)-2-Acetolactate => (R)-2,3-Dihydroxy-3-methylbutanoate. (R)-2,3-Dihydroxy-3-methylbutanoate + NADP+ <=> (S)-2-Acetolactate + NADPH + H+ (R04439, EC 1.1.1.86). Catalysed by ketol-acid reductoisomerase: ilvC.
(4) (R)-2,3-Dihydroxy-3-methylbutanoate <=> 3-Methyl-2-oxobutanoic acid. (R)-2,3-Dihydroxy-3-methylbutanoate <=> 3-Methyl-2-oxobutanoic acid + H2O (R04441, EC 4.2.1.9). Catalysed by dihydroxy-acid dehydratase: ilvD (SCAB_39291).
(5) 3-Methyl-2-oxobutanoic acid <=> L-Valine. L-Valine + 2-Oxoglutarate <=> 3-Methyl-2-oxobutanoic acid + L-Glutamate (R01214, EC 2.6.1.42). Catalysed by branched-chain amino acid aminotransferase: SCAB_26941, SCAB_74561.
(6) New starting compound: 2-Oxobutanoate <=> (S)-2-Aceto-2-hydroxybutanoate. Pyruvate + 2-Oxobutanoate <=> (S)-2-Aceto-2-hydroxybutanoate + CO2 (R08648, EC 2.2.1.6). Catalysed by acetolactate synthase I/II/III large subunit: SCAB_27081, SCAB_58111, SCAB_89071; acetolactate synthase I/III small subunit: ilvN.
(7) (S)-2-Aceto-2-hydroxybutanoate <=> (R)-3-Hydroxy-3-methyl-2-oxopentanoate (R05069, EC 1.1.1.86). Catalysed by ketol-acid reductoisomerase: ilvC.
(8) (R)-3-Hydroxy-3-methyl-2-oxopentanoate <=> (R)-2,3-Dihydroxy-3-methylpentanoate. (R)-2,3-Dihydroxy-3-methylpentanoate + NADP+ <=> (R)-3-Hydroxy-3-methyl-2-oxopentanoate + NADPH + H+ (R05068, EC 1.1.1.86). Catalysed by ketol-acid reductoisomerase: ilvC.
(9) (R)-2,3-Dihydroxy-3-methylpentanoate <=> (S)-3-Methyl-2-oxopentanoic acid. (R)-2,3-Dihydroxy-3-methylpentanoate <=> (S)-3-Methyl-2-oxopentanoic acid + H2O (R05070, EC 4.2.1.9). Catalysed by dihydroxy-acid dehydratase: ilvD.
(10) (S)-3-Methyl-2-oxopentanoic acid <=> L-Isoleucine. L-Isoleucine + 2-Oxoglutarate <=> (S)-3-Methyl-2-oxopentanoic acid + L-Glutamate (R02199, EC 2.6.1.42). Catalysed by branched-chain amino acid aminotransferase: SCAB_26941, SCAB_74561.

Histidine biosynthesis, PRPP => histidine (module M00026, complete in this genome)
(1) 5-Phospho-alpha-D-ribose 1-diphosphate <=> 1-(5-Phospho-D-ribosyl)-ATP. 1-(5-Phospho-D-ribosyl)-ATP + Diphosphate <=> ATP + 5-Phospho-alpha-D-ribose 1-diphosphate (R01071, EC 2.4.2.17). Catalysed by ATP phosphoribosyltransferase: hisG (SCAB_75651).
(2) 1-(5-Phospho-D-ribosyl)-ATP <=> Phosphoribosyl-AMP. 1-(5-Phospho-D-ribosyl)-ATP + H2O <=> Phosphoribosyl-AMP + Diphosphate (R04035, EC 3.6.1.31). Catalysed by phosphoribosyl-ATP pyrophosphohydrolase: hisE (SCAB_75641).
(3) Phosphoribosyl-AMP <=> 5-(5-Phospho-D-ribosylaminoformimino)-1-(5-phosphoribosyl)-imidazole-4-carboxamide. Phosphoribosyl-AMP + H2O <=> 5-(5-Phospho-D-ribosylaminoformimino)-1-(5-phosphoribosyl)-imidazole-4-carboxamide (R04037, EC 3.5.4.19). Catalysed by phosphoribosyl-AMP cyclohydrolase: hisI (SCAB_68441).
(4) 5-(5-Phospho-D-ribosylaminoformimino)-1-(5-phosphoribosyl)-imidazole-4-carboxamide <=> N-(5'-Phospho-D-1'-ribulosylformimino)-5-amino-1-(5''-phospho-D-ribosyl)-4-imidazolecarboxamide (R04640, EC 5.3.1.16). Catalysed by phosphoribosyl isomerase A: priA (SCAB_68401).
(5) N-(5'-Phospho-D-1'-ribulosylformimino)-5-amino-1-(5''-phospho-D-ribosyl)-4-imidazolecarboxamide <=> D-erythro-1-(Imidazol-4-yl)glycerol 3-phosphate. N-(5'-Phospho-D-1'-ribulosylformimino)-5-amino-1-(5''-phospho-D-ribosyl)-4-imidazolecarboxamide + L-Glutamine <=> D-erythro-1-(Imidazol-4-yl)glycerol 3-phosphate + 1-(5'-Phosphoribosyl)-5-amino-4-imidazolecarboxamide + L-Glutamate (R04558, EC 4.3.2.10). Catalysed by imidazole glycerol-phosphate synthase subunit HisF: hisF (SCAB_68421); imidazole glycerol-phosphate synthase subunit HisH: hisH (SCAB_68391).
(6) D-erythro-1-(Imidazol-4-yl)glycerol 3-phosphate <=> 3-(Imidazol-4-yl)-2-oxopropyl phosphate. D-erythro-1-(Imidazol-4-yl)glycerol 3-phosphate <=> 3-(Imidazol-4-yl)-2-oxopropyl phosphate + H2O (R03457, EC 4.2.1.19). Catalysed by imidazoleglycerol-phosphate dehydratase: hisB (SCAB_68371).
(7) 3-(Imidazol-4-yl)-2-oxopropyl phosphate <=> L-Histidinol phosphate. L-Histidinol phosphate + 2-Oxoglutarate <=> 3-(Imidazol-4-yl)-2-oxopropyl phosphate + L-Glutamate (R03243, EC 2.6.1.9). Catalysed by histidinol-phosphate aminotransferase: SCAB_46391, hisC (SCAB_68361), SCAB_70801, hisC2 (SCAB_87711).
(8) L-Histidinol phosphate <=> L-Histidinol. L-Histidinol phosphate + H2O <=> L-Histidinol + Orthophosphate (R03013, EC 3.1.3.15). Catalysed by histidinol-phosphatase: SCAB_30461.
(9) L-Histidinol <=> L-Histidinal. L-Histidinol + NAD+ <=> L-Histidinal + NADH + H+ (R03012, EC 1.1.1.23). Catalysed by histidinol dehydrogenase: hisD (SCAB_68351).
(10) L-Histidinal <=> L-Histidine. L-Histidinal + H2O + NAD+ <=> L-Histidine + NADH + H+ (R01163, EC 1.1.1.23). Catalysed by histidinol dehydrogenase: hisD.

C5 isoprenoid biosynthesis, non-mevalonate pathway (module M00096, complete in this genome)
(1) D-Glyceraldehyde 3-phosphate + Pyruvate <=> 1-Deoxy-D-xylulose 5-phosphate. Pyruvate + D-Glyceraldehyde 3-phosphate <=> 1-Deoxy-D-xylulose 5-phosphate + CO2 (R05636, EC 2.2.1.7). Catalysed by 1-deoxy-D-xylulose-5-phosphate synthase: dxs1 (SCAB_12911), SCAB_20991.
(2) 1-Deoxy-D-xylulose 5-phosphate <=> 2-C-Methyl-D-erythritol 4-phosphate. 2-C-Methyl-D-erythritol 4-phosphate + NADP+ <=> 1-Deoxy-D-xylulose 5-phosphate + NADPH + H+ (R05688, EC 1.1.1.267). Catalysed by 1-deoxy-D-xylulose-5-phosphate reductoisomerase: dxr (SCAB_25481).
(3) 2-C-Methyl-D-erythritol 4-phosphate <=> 4-(Cytidine 5'-diphospho)-2-C-methyl-D-erythritol. 2-C-Methyl-D-erythritol 4-phosphate + CTP <=> 4-(Cytidine 5'-diphospho)-2-C-methyl-D-erythritol + Diphosphate (R05633, EC 2.7.7.60). Catalysed by 2-C-methyl-D-erythritol 4-phosphate cytidylyltransferase: ispD (SCAB_50091).
(4) 4-(Cytidine 5'-diphospho)-2-C-methyl-D-erythritol <=> 2-Phospho-4-(cytidine 5'-diphospho)-2-C-methyl-D-erythritol. 4-(Cytidine 5'-diphospho)-2-C-methyl-D-erythritol + ATP <=> 2-Phospho-4-(cytidine 5'-diphospho)-2-C-methyl-D-erythritol + ADP (R05634, EC 2.7.1.148). Catalysed by 4-diphosphocytidyl-2-C-methyl-D-erythritol kinase: SCAB_53871.
(5) 2-Phospho-4-(cytidine 5'-diphospho)-2-C-methyl-D-erythritol <=> 2-C-Methyl-D-erythritol 2,4-cyclodiphosphate. 2-Phospho-4-(cytidine 5'-diphospho)-2-C-methyl-D-erythritol <=> 2-C-Methyl-D-erythritol 2,4-cyclodiphosphate + CMP (R05637, EC 4.6.1.12). Catalysed by 2-C-methyl-D-erythritol 2,4-cyclodiphosphate synthase: ispF (SCAB_50101).
(6) 2-C-Methyl-D-erythritol 2,4-cyclodiphosphate <=> 1-Hydroxy-2-methyl-2-butenyl 4-diphosphate. 2-C-Methyl-D-erythritol 2,4-cyclodiphosphate + 2 Reduced ferredoxin <=> 1-Hydroxy-2-methyl-2-butenyl 4-diphosphate + H2O + 2 Oxidized ferredoxin (R08689, EC 1.17.7.1). Catalysed by (E)-4-hydroxy-3-methylbut-2-enyl-diphosphate synthase: ispG (SCAB_12921), gcpE (SCAB_25451). Alternatively: 1-Hydroxy-2-methyl-2-butenyl 4-diphosphate + H2O + Oxidized flavodoxin <=> 2-C-Methyl-D-erythritol 2,4-cyclodiphosphate + Reduced flavodoxin (R10859, EC 1.17.7.3). Catalysed by (E)-4-hydroxy-3-methylbut-2-enyl-diphosphate synthase: ispG, gcpE.
(7) 1-Hydroxy-2-methyl-2-butenyl 4-diphosphate <=> Isopentenyl diphosphate. 1-Hydroxy-2-methyl-2-butenyl 4-diphosphate + 2 Reduced ferredoxin + 2 H+ <=> Isopentenyl diphosphate + 2 Oxidized ferredoxin + H2O (R05884, EC 1.17.7.4). Catalysed by 4-hydroxy-3-methylbut-2-en-1-yl diphosphate reductase: ispH (SCAB_33471).
(8) Isopentenyl diphosphate <=> Dimethylallyl diphosphate (R01123, EC 5.3.3.2). Catalysed by isopentenyl-diphosphate Delta-isomerase: SCAB_13111.

Siroheme biosynthesis, glutamyl-tRNA => siroheme (module M00846, complete in this genome)
(1) L-Glutamyl-tRNA(Glu) <=> (S)-4-Amino-5-oxopentanoate. Reaction R04109 (hemA), as in step 2 of module M00121.
(2) (S)-4-Amino-5-oxopentanoate <=> 5-Aminolevulinate. Reaction R02272 (SCAB_23541, hemL), as in step 3 of module M00121.
(3) 5-Aminolevulinate <=> Porphobilinogen. Reaction R00036 (hemB), as in step 4 of module M00121.
(4) Porphobilinogen <=> Hydroxymethylbilane. Reaction R00084 (hemC1, hemC), as in step 5 of module M00121.
(5) Hydroxymethylbilane <=> Uroporphyrinogen III. Reaction R03165 (SCAB_55881, hemD), as in step 6 of module M00121.
(6) Uroporphyrinogen III <=> Precorrin 2. 2 S-Adenosyl-L-methionine + Uroporphyrinogen III <=> 2 S-Adenosyl-L-homocysteine + Precorrin 2 (R03194, EC 2.1.1.107). Catalysed by uroporphyrin-III C-methyltransferase / precorrin-2 dehydrogenase / sirohydrochlorin ferrochelatase: SCAB_74471; uroporphyrinogen III methyltransferase / synthase: hemD.
(7) Precorrin 2 <=> Sirohydrochlorin. Precorrin 2 + NAD+ <=> Sirohydrochlorin + NADH + H+ (R03947, EC 1.3.1.76). Catalysed by uroporphyrin-III C-methyltransferase / precorrin-2 dehydrogenase / sirohydrochlorin ferrochelatase: SCAB_74471.
(8) Sirohydrochlorin <=> Siroheme. Siroheme + 2 H+ <=> Fe2+ + Sirohydrochlorin (R02864, EC 4.99.1.4). Catalysed by uroporphyrin-III C-methyltransferase / precorrin-2 dehydrogenase / sirohydrochlorin ferrochelatase: SCAB_74471.

Threonine biosynthesis, aspartate => homoserine => threonine (module M00018, complete in this genome)
(1) L-Aspartate <=> 4-Phospho-L-aspartate. ATP + L-Aspartate <=> ADP + 4-Phospho-L-aspartate (R00480, EC 2.7.2.4). Catalysed by aspartate kinase: lysC (SCAB_41651).
(2) 4-Phospho-L-aspartate <=> L-Aspartate 4-semialdehyde. L-Aspartate 4-semialdehyde + Orthophosphate + NADP+ <=> 4-Phospho-L-aspartate + NADPH + H+ (R02291, EC 1.2.1.11). Catalysed by aspartate-semialdehyde dehydrogenase: asd1 (SCAB_41641), asd1 (SCAB_59621).
(3) L-Aspartate 4-semialdehyde <=> L-Homoserine. L-Homoserine + NAD+ <=> L-Aspartate 4-semialdehyde + NADH + H+ (R01773, EC 1.1.1.3). Catalysed by homoserine dehydrogenase: thrA (SCAB_28961), SCAB_3841. Alternatively: L-Homoserine + NADP+ <=> L-Aspartate 4-semialdehyde + NADPH + H+ (R01775, EC 1.1.1.3). Catalysed by homoserine dehydrogenase: thrA, SCAB_3841.
(4) L-Homoserine <=> O-Phospho-L-homoserine. ATP + L-Homoserine <=> ADP + O-Phospho-L-homoserine (R01771, EC 2.7.1.39). Catalysed by homoserine kinase: thrB (SCAB_28941).
(5) O-Phospho-L-homoserine <=> L-Threonine. O-Phospho-L-homoserine + H2O <=> L-Threonine + Orthophosphate (R01466, EC 4.2.3.1). Catalysed by threonine synthase: thrC (SCAB_28951), SCAB_31711, SCAB_50401.

Lycopene biosynthesis, geranylgeranyl-PP => lycopene (module M00097, complete in this genome)
(1) Geranylgeranyl diphosphate <=> Prephytoene diphosphate. 2 Geranylgeranyl diphosphate <=> Diphosphate + Prephytoene diphosphate (R02065, EC 2.5.1.32). Catalysed by 15-cis-phytoene synthase: hopD (SCAB_12991), crtB-1 (SCAB_5441), SCAB_86171.
(2) Prephytoene diphosphate <=> 15-cis-Phytoene. Prephytoene diphosphate <=> Diphosphate + 15-cis-Phytoene (R04218, EC 2.5.1.32). Catalysed by 15-cis-phytoene synthase: hopD, crtB-1, SCAB_86171.
(3) 15-cis-Phytoene <=> 15,9'-dicis-Phytofluene. Reaction R09653. No gene is listed for this step.
(4) 15,9'-dicis-Phytofluene <=> 9,15,9'-tricis-zeta-Carotene. Reaction R09654. No gene is listed for this step.
(5) 9,15,9'-tricis-zeta-Carotene <=> 9,9'-dicis-zeta-Carotene. Reaction R09655. No gene is listed for this step.
(6) 9,9'-dicis-zeta-Carotene <=> 7,9,9'-tricis-Neurosporene. Reaction R09656. No gene is listed for this step.
(7) 7,9,9'-tricis-Neurosporene <=> 7,9,7',9'-tetracis-Lycopene. Reaction R09658. No gene is listed for this step.
(8) 7,9,7',9'-tetracis-Lycopene <=> Lycopene. Reaction R07512. No gene is listed for this step.
(9) From the product of step 2: 15-cis-Phytoene <=> all-trans-Phytofluene. 15-cis-Phytoene + Acceptor <=> all-trans-Phytofluene + Reduced acceptor (R09692, EC 1.3.99.28, 1.3.99.29, 1.3.99.31). Catalysed by phytoene desaturase: crtI (SCAB_5451).
(10) all-trans-Phytofluene <=> all-trans-zeta-Carotene. all-trans-Phytofluene + Acceptor <=> all-trans-zeta-Carotene + Reduced acceptor (R04787, EC 1.3.99.28, 1.3.99.29, 1.3.99.31). Catalysed by phytoene desaturase: crtI.
(11) all-trans-zeta-Carotene <=> all-trans-Neurosporene. all-trans-zeta-Carotene + Reduced acceptor + Oxygen <=> all-trans-Neurosporene + 2 H2O + Acceptor (R04798, EC 1.3.99.26, 1.3.99.28, 1.3.99.31). Catalysed by phytoene desaturase: crtI.
(12) all-trans-Neurosporene <=> Lycopene. all-trans-Neurosporene + Reduced acceptor + Oxygen <=> Lycopene + Acceptor + 2 H2O (R04800, EC 1.3.99.26, 1.3.99.31). Catalysed by phytoene desaturase: crtI.

Ornithine-ammonia cycle (module M00978, complete in this genome)
(1) Ammonia <=> L-Glutamine. ATP + L-Glutamate + Ammonia <=> ADP + Orthophosphate + L-Glutamine (R00253, EC 6.3.1.2). Catalysed by glutamine synthetase: SCAB_21581, SCAB_66491, glnII (SCAB_66791), glnA (SCAB_66881), SCAB_73851, SCAB_9661.
(2) L-Glutamine <=> Carbamoyl phosphate. 2 ATP + L-Glutamine + HCO3- + H2O <=> 2 ADP + Orthophosphate + L-Glutamate + Carbamoyl phosphate (R00575, EC 6.3.5.5). Catalysed by carbamoyl-phosphate synthase large subunit: pyrA (SCAB_75231); carbamoyl-phosphate synthase small subunit: pyrAA (SCAB_75221).
(3) Carbamoyl phosphate <=> L-Citrulline. Carbamoyl phosphate + L-Ornithine <=> Orthophosphate + L-Citrulline (R01398, EC 2.1.3.3). Catalysed by ornithine carbamoyltransferase: arcB (SCAB_23141).
(4) L-Citrulline <=> N-(L-Arginino)succinate. ATP + L-Citrulline + L-Aspartate <=> AMP + Diphosphate + N-(L-Arginino)succinate (R01954, EC 6.3.4.5). Catalysed by argininosuccinate synthase: argG (SCAB_44121).
(5) N-(L-Arginino)succinate <=> L-Arginine. N-(L-Arginino)succinate <=> Fumarate + L-Arginine (R01086, EC 4.3.2.1). Catalysed by argininosuccinate lyase: argH (SCAB_74301).
(6) L-Arginine <=> CO2 + Ammonia. L-Arginine + 2 H2O <=> L-Ornithine + CO2 + 2 Ammonia (R13308, EC 3.5.3.27). Catalysed by arginine dihydrolase: SCAB_11871, SCAB_12011, SCAB_78481.

Pantothenate biosynthesis, valine/L-aspartate => pantothenate (module M00119, complete in this genome)
(1) L-Valine <=> 3-Methyl-2-oxobutanoic acid. Reaction R01214 (SCAB_26941, SCAB_74561), as in step 5 of module M00019.
(2) 3-Methyl-2-oxobutanoic acid <=> 2-Dehydropantoate. 5,10-Methylenetetrahydrofolate + 3-Methyl-2-oxobutanoic acid + H2O <=> Tetrahydrofolate + 2-Dehydropantoate (R01226, EC 2.1.2.11). Catalysed by 3-methyl-2-oxobutanoate hydroxymethyltransferase: panB (SCAB_66381).
(3) 2-Dehydropantoate <=> (R)-Pantoate. (R)-Pantoate + NADP+ <=> 2-Dehydropantoate + NADPH + H+ (R02472, EC 1.1.1.169). Catalysed by 2-dehydropantoate 2-reductase: SCAB_16871, SCAB_64511.
(4) New starting compound: L-Aspartate <=> beta-Alanine. L-Aspartate <=> beta-Alanine + CO2 (R00489, EC 4.1.1.11, 4.1.1.15). Catalysed by aspartate 1-decarboxylase: panD (SCAB_11841); glutamate decarboxylase: SCAB_39881.
(5) (R)-Pantoate + beta-Alanine <=> Pantothenate. ATP + (R)-Pantoate + beta-Alanine <=> AMP + Diphosphate + Pantothenate (R02473, EC 6.3.2.1). Catalysed by pantoate--beta-alanine ligase: panC (SCAB_39591).

Leucine biosynthesis, 2-oxoisovalerate => 2-oxoisocaproate (module M00432, complete in this genome)
(1) 3-Methyl-2-oxobutanoic acid + Acetyl-CoA <=> alpha-Isopropylmalate. alpha-Isopropylmalate + CoA <=> Acetyl-CoA + 3-Methyl-2-oxobutanoic acid + H2O (R01213, EC 2.3.3.13). Catalysed by 2-isopropylmalate synthase: SCAB_26871, leuA (SCAB_61851).
(2) alpha-Isopropylmalate <=> (2R,3S)-3-Isopropylmalate. alpha-Isopropylmalate <=> 2-Isopropylmaleate + H2O (R03968, EC 4.2.1.33). Catalysed by 3-isopropylmalate/(R)-2-methylmalate dehydratase large subunit: leuC (SCAB_26611); 3-isopropylmalate/(R)-2-methylmalate dehydratase small subunit: leuD (SCAB_26601). Then: (2R,3S)-3-Isopropylmalate <=> 2-Isopropylmaleate + H2O (R04001, EC 4.2.1.33). Catalysed by 3-isopropylmalate/(R)-2-methylmalate dehydratase large subunit: leuC; 3-isopropylmalate/(R)-2-methylmalate dehydratase small subunit: leuD.
(3) (2R,3S)-3-Isopropylmalate => 4-Methyl-2-oxopentanoate. (2R,3S)-3-Isopropylmalate + NAD+ <=> (2S)-2-Isopropyl-3-oxosuccinate + NADH + H+ (R04426, EC 1.1.1.85). Catalysed by 3-isopropylmalate dehydrogenase: leuB (SCAB_26951), SCAB_3581. Then: 4-Methyl-2-oxopentanoate + CO2 <=> (2S)-2-Isopropyl-3-oxosuccinate (R01652). Non-enzymatic.

dTDP-L-Rha biosynthesis, Glc-1P => dTDP-L-Rha (module M00793, complete in this genome)
(1) D-Glucose 1-phosphate <=> dTDP-glucose. dTTP + D-Glucose 1-phosphate <=> Diphosphate + dTDP-glucose (R02328, EC 2.7.7.24). Catalysed by glucose-1-phosphate thymidylyltransferase: SCAB_84031.
(2) dTDP-glucose <=> dTDP-4-oxo-6-deoxy-D-glucose. dTDP-glucose <=> dTDP-4-oxo-6-deoxy-D-glucose + H2O (R06513, EC 4.2.1.46). Catalysed by dTDP-glucose 4,6-dehydratase: SCAB_21411, SCAB_84041.
(3) dTDP-4-oxo-6-deoxy-D-glucose <=> dTDP-4-dehydro-beta-L-rhamnose (R06514, EC 5.1.3.13). Catalysed by dTDP-4-dehydrorhamnose 3,5-epimerase: SCAB_23531.
(4) dTDP-4-dehydro-beta-L-rhamnose <=> dTDP-L-rhamnose. dTDP-L-rhamnose + NADP+ <=> dTDP-4-dehydro-beta-L-rhamnose + NADPH + H+ (R02777, EC 1.1.1.133). Catalysed by dTDP-4-dehydrorhamnose reductase: SCAB_21881.

C10-C20 isoprenoid biosynthesis, bacteria (module M00364, complete in this genome)
(1) Dimethylallyl diphosphate + Isopentenyl diphosphate <=> Geranyl diphosphate. Dimethylallyl diphosphate + Isopentenyl diphosphate <=> Diphosphate + Geranyl diphosphate (R01658, EC 2.5.1.1). Catalysed by geranylgeranyl diphosphate synthase, type I: hopB (SCAB_12961), SCAB_30031, SCAB_4991, crtE (SCAB_5461).
(2) Geranyl diphosphate + Isopentenyl diphosphate <=> trans,trans-Farnesyl diphosphate. Geranyl diphosphate + Isopentenyl diphosphate <=> Diphosphate + trans,trans-Farnesyl diphosphate (R02003, EC 2.5.1.10). Catalysed by geranylgeranyl diphosphate synthase, type I: hopB, SCAB_30031, SCAB_4991, crtE.
(3) trans,trans-Farnesyl diphosphate + Isopentenyl diphosphate <=> Geranylgeranyl diphosphate. trans,trans-Farnesyl diphosphate + Isopentenyl diphosphate <=> Diphosphate + Geranylgeranyl diphosphate (R02061, EC 2.5.1.29). Catalysed by geranylgeranyl diphosphate synthase, type I: hopB, SCAB_30031, SCAB_4991, crtE.

Lysine biosynthesis, DAP aminotransferase pathway, aspartate => lysine (module M00527, partly present)
(1) L-Aspartate <=> 4-Phospho-L-aspartate. Reaction R00480 (lysC), as in step 1 of module M00018.
(2) 4-Phospho-L-aspartate <=> L-Aspartate 4-semialdehyde. Reaction R02291 (asd1), as in step 2 of module M00018.
(3) L-Aspartate 4-semialdehyde <=> (2S,4S)-4-Hydroxy-2,3,4,5-tetrahydrodipicolinate. L-Aspartate 4-semialdehyde + Pyruvate <=> (2S,4S)-4-Hydroxy-2,3,4,5-tetrahydrodipicolinate + H2O (R10147, EC 4.3.3.7). Catalysed by 4-hydroxy-tetrahydrodipicolinate synthase: dapA1 (SCAB_25191), SCAB_61871, dapA2 (SCAB_70181), SCAB_70441, SCAB_89361.
(4) (2S,4S)-4-Hydroxy-2,3,4,5-tetrahydrodipicolinate <=> 2,3,4,5-Tetrahydrodipicolinate. 2,3,4,5-Tetrahydrodipicolinate + NAD+ + H2O <=> (2S,4S)-4-Hydroxy-2,3,4,5-tetrahydrodipicolinate + NADH + H+ (R04198, EC 1.17.1.8). Catalysed by 4-hydroxy-tetrahydrodipicolinate reductase: dapB (SCAB_25231). Alternatively: 2,3,4,5-Tetrahydrodipicolinate + NADP+ + H2O <=> (2S,4S)-4-Hydroxy-2,3,4,5-tetrahydrodipicolinate + NADPH + H+ (R04199, EC 1.17.1.8). Catalysed by 4-hydroxy-tetrahydrodipicolinate reductase: dapB.
(5) 2,3,4,5-Tetrahydrodipicolinate <=> LL-2,6-Diaminoheptanedioate. Reaction R07613. No gene is listed for this step.
(6) LL-2,6-Diaminoheptanedioate <=> meso-2,6-Diaminoheptanedioate (R02735, EC 5.1.1.7). Catalysed by diaminopimelate epimerase: dapF (SCAB_24751).
(7) meso-2,6-Diaminoheptanedioate <=> L-Lysine. meso-2,6-Diaminoheptanedioate <=> L-Lysine + CO2 (R00451, EC 4.1.1.20). Catalysed by diaminopimelate decarboxylase: lysA (SCAB_28971), SCAB_40561, SCAB_5291, SCAB_54691, SCAB_84521, SCAB_86111.

Shikimate pathway, phosphoenolpyruvate + erythrose-4P => chorismate (module M00022, partly present)
(1) Phosphoenolpyruvate + D-Erythrose 4-phosphate <=> 2-Dehydro-3-deoxy-D-arabino-heptonate 7-phosphate. Phosphoenolpyruvate + D-Erythrose 4-phosphate + H2O <=> 2-Dehydro-3-deoxy-D-arabino-heptonate 7-phosphate + Orthophosphate (R01826, EC 2.5.1.54). Catalysed by 3-deoxy-7-phosphoheptulonate synthase: SCAB_12021, SCAB_1981, aroH (SCAB_67661).
(2) 2-Dehydro-3-deoxy-D-arabino-heptonate 7-phosphate <=> 3-Dehydroquinate. 2-Dehydro-3-deoxy-D-arabino-heptonate 7-phosphate <=> 3-Dehydroquinate + Orthophosphate (R03083, EC 4.2.3.4). Catalysed by 3-dehydroquinate synthase: aroB (SCAB_75121).
(3) 3-Dehydroquinate <=> 3-Dehydroshikimate. 3-Dehydroquinate <=> 3-Dehydroshikimate + H2O (R03084, EC 4.2.1.10). Catalysed by 3-dehydroquinate dehydratase II: aroQ (SCAB_69501).
(4) 3-Dehydroshikimate <=> Shikimate. Reaction R02413. No gene is listed for this step.
(5) Shikimate <=> Shikimate 3-phosphate. ATP + Shikimate <=> ADP + Shikimate 3-phosphate (R02412, EC 2.7.1.71). Catalysed by shikimate kinase: aroK (SCAB_75111).
(6) Shikimate 3-phosphate <=> 5-O-(1-Carboxyvinyl)-3-phosphoshikimate. Phosphoenolpyruvate + Shikimate 3-phosphate <=> Orthophosphate + 5-O-(1-Carboxyvinyl)-3-phosphoshikimate (R03460, EC 2.5.1.19). Catalysed by 3-phosphoshikimate 1-carboxyvinyltransferase: aroA2 (SCAB_30421).
(7) 5-O-(1-Carboxyvinyl)-3-phosphoshikimate <=> Chorismate. 5-O-(1-Carboxyvinyl)-3-phosphoshikimate <=> Chorismate + Orthophosphate (R01714, EC 4.2.3.5). Catalysed by chorismate synthase: aroC (SCAB_75101).

Tryptophan biosynthesis, chorismate => tryptophan (module M00023, partly present)
(1) Chorismate <=> Anthranilate. Chorismate + Ammonia <=> Anthranilate + Pyruvate + H2O (R00985, EC 4.1.3.27). Catalysed by anthranilate synthase component I: trpE3 (SCAB_68451). Alternatively: Chorismate + L-Glutamine <=> Anthranilate + Pyruvate + L-Glutamate (R00986, EC 4.1.3.27). Catalysed by anthranilate synthase component I: trpE3.
(2) Anthranilate <=> N-(5-Phospho-D-ribosyl)anthranilate. N-(5-Phospho-D-ribosyl)anthranilate + Diphosphate <=> Anthranilate + 5-Phospho-alpha-D-ribose 1-diphosphate (R01073, EC 2.4.2.18). Catalysed by anthranilate phosphoribosyltransferase: trpD1 (SCAB_67381).
(3) N-(5-Phospho-D-ribosyl)anthranilate <=> 1-(2-Carboxyphenylamino)-1-deoxy-D-ribulose 5-phosphate (R03509, EC 5.3.1.24). Catalysed by phosphoribosylanthranilate isomerase: trpF (SCAB_81741); phosphoribosyl isomerase A: priA.
(4) 1-(2-Carboxyphenylamino)-1-deoxy-D-ribulose 5-phosphate <=> Indoleglycerol phosphate. 1-(2-Carboxyphenylamino)-1-deoxy-D-ribulose 5-phosphate <=> Indoleglycerol phosphate + CO2 + H2O (R03508, EC 4.1.1.48). Catalysed by indole-3-glycerol phosphate synthase: trpC1 (SCAB_68491).
(5) Indoleglycerol phosphate <=> L-Tryptophan. L-Serine + Indoleglycerol phosphate <=> L-Tryptophan + D-Glyceraldehyde 3-phosphate + H2O (R02722, EC 4.2.1.20). Catalysed by tryptophan synthase alpha chain: trpA (SCAB_68511); tryptophan synthase beta chain: trpB (SCAB_68501).

Riboflavin biosynthesis, plants and bacteria, GTP => riboflavin/FMN/FAD (module M00125, partly present)
(1) GTP <=> 2,5-Diamino-6-(5-phospho-D-ribosylamino)pyrimidin-4(3H)-one. GTP + 4 H2O <=> Formate + 2,5-Diamino-6-(5-phospho-D-ribosylamino)pyrimidin-4(3H)-one + 2 Orthophosphate (R00425, EC 3.5.4.25). Catalysed by GTP cyclohydrolase II: SCAB_15891, SCAB_49001; 3,4-dihydroxy 2-butanone 4-phosphate synthase / GTP cyclohydrolase II: ribAB (SCAB_75621).
(2) 2,5-Diamino-6-(5-phospho-D-ribosylamino)pyrimidin-4(3H)-one <=> 5-Amino-6-(5'-phosphoribosylamino)uracil. Reaction R03459. No gene is listed for this step.
(3) 5-Amino-6-(5'-phosphoribosylamino)uracil <=> 5-Amino-6-(5'-phospho-D-ribitylamino)uracil. Reaction R03458. No gene is listed for this step.
(4) 5-Amino-6-(5'-phospho-D-ribitylamino)uracil <=> 5-Amino-6-(1-D-ribitylamino)uracil. Reaction R07280. No gene is listed for this step.
(5) New starting compound: D-Ribulose 5-phosphate <=> L-3,4-Dihydroxybutan-2-one 4-phosphate. D-Ribulose 5-phosphate <=> L-3,4-Dihydroxybutan-2-one 4-phosphate + Formate (R07281, EC 4.1.99.12). Catalysed by 3,4-dihydroxy 2-butanone 4-phosphate synthase / GTP cyclohydrolase II: ribAB.
(6) 5-Amino-6-(1-D-ribitylamino)uracil + L-3,4-Dihydroxybutan-2-one 4-phosphate <=> 6,7-Dimethyl-8-(D-ribityl)lumazine. 5-Amino-6-(1-D-ribitylamino)uracil + L-3,4-Dihydroxybutan-2-one 4-phosphate <=> 6,7-Dimethyl-8-(D-ribityl)lumazine + 2 H2O + Orthophosphate (R04457, EC 2.5.1.78). Catalysed by 6,7-dimethyl-8-ribityllumazine synthase: ribH (SCAB_75631).
(7) 6,7-Dimethyl-8-(D-ribityl)lumazine <=> Riboflavin. 2 6,7-Dimethyl-8-(D-ribityl)lumazine <=> Riboflavin + 5-Amino-6-(1-D-ribitylamino)uracil (R00066, EC 2.5.1.9). Catalysed by riboflavin synthase: SCAB_75601.
(8) Riboflavin <=> FMN. ATP + Riboflavin <=> ADP + FMN (R00549, EC 2.7.1.26). Catalysed by riboflavin kinase / FMN adenylyltransferase: SCAB_25301.
(9) FMN <=> FAD. ATP + FMN <=> Diphosphate + FAD (R00161, EC 2.7.7.2). Catalysed by riboflavin kinase / FMN adenylyltransferase: SCAB_25301.

Glyoxylate cycle (module M00012, partly present)
(1) Acetyl-CoA + Oxaloacetate <=> Citrate. Citrate + CoA <=> Acetyl-CoA + H2O + Oxaloacetate (R00351, EC 2.3.3.1). Catalysed by citrate synthase: SCAB_51341, citA (SCAB_58791).
(2) Citrate <=> cis-Aconitate. Citrate <=> cis-Aconitate + H2O (R01325, EC 4.2.1.3). Catalysed by aconitate hydratase: sacA (SCAB_21101).
(3) cis-Aconitate <=> Isocitrate. Isocitrate <=> cis-Aconitate + H2O (R01900, EC 4.2.1.3). Catalysed by aconitate hydratase: sacA.
(4) Isocitrate <=> Glyoxylate. Reaction R00479. No gene is listed for this step.
(5) Acetyl-CoA + Glyoxylate <=> (S)-Malate. (S)-Malate + CoA <=> Acetyl-CoA + H2O + Glyoxylate (R00472, EC 2.3.3.9). Catalysed by malate synthase: aceB1 (SCAB_18361).
(6) (S)-Malate <=> Oxaloacetate. (S)-Malate + NAD+ <=> Oxaloacetate + NADH + H+ (R00342, EC 1.1.1.37). Catalysed by malate dehydrogenase: mdh (SCAB_35681).

Trehalose biosynthesis, D-glucose-1P => trehalose (module M00565, partly present)
(1) D-Glucose 1-phosphate <=> ADP-glucose. ATP + D-Glucose 1-phosphate <=> Diphosphate + ADP-glucose (R00948, EC 2.7.7.27). Catalysed by glucose-1-phosphate adenylyltransferase: glgC (SCAB_11761).
(2) ADP-glucose <=> Amylose. Reaction R02421. No gene is listed for this step.
(3) Amylose <=> Starch (R02110, EC 2.4.1.18). Catalysed by 1,4-alpha-glucan branching enzyme: glgB1 (SCAB_28011), glgB2 (SCAB_83361).
(4) Starch <=> Maltodextrin. Starch + n H2O <=> (n+1) Maltodextrin (R11261, EC 3.2.1.68). Catalysed by isoamylase: SCAB_20011, SCAB_27831, glgX (SCAB_83421).
(5) Maltodextrin <=> 1-alpha-D-[(1->4)-alpha-D-Glucosyl](n-1)-alpha-D-glucopyranoside (R01824, EC 5.4.99.15). Catalysed by (1->4)-alpha-D-glucan 1-alpha-D-glucosylmutase: SCAB_20021.
(6) 1-alpha-D-[(1->4)-alpha-D-Glucosyl](n-1)-alpha-D-glucopyranoside <=> alpha,alpha-Trehalose. 1-alpha-D-[(1->4)-alpha-D-Glucosyl](n-1)-alpha-D-glucopyranoside + H2O <=> alpha,alpha-Trehalose + Maltodextrin (R11256, EC 3.2.1.141). Catalysed by maltooligosyltrehalose trehalohydrolase: SCAB_20081.

Phenylalanine biosynthesis, chorismate => phenylpyruvate => phenylalanine (module M00024, partly present)
(1) Chorismate <=> Prephenate (R01715, EC 5.4.99.5). Catalysed by chorismate mutase: SCAB_68771; chorismate mutase: SCAB_36061, aroQ (SCAB_58971); chorismate mutase: SCAB_71941.
(2) Prephenate <=> Phenylpyruvate. Prephenate <=> Phenylpyruvate + H2O + CO2 (R01373, EC 4.2.1.51). Catalysed by prephenate dehydratase: SCAB_46571.
(3) Phenylpyruvate <=> L-Phenylalanine. L-Phenylalanine + 2-Oxoglutarate <=> Phenylpyruvate + L-Glutamate (R00694, EC 2.6.1.1, 2.6.1.9). Catalysed by aspartate aminotransferase: aspC (SCAB_37271); histidinol-phosphate aminotransferase: SCAB_46391, hisC, SCAB_70801, hisC2.

Ergothioneine biosynthesis, bacteria, histidine => ergothioneine (module M01062, partly present)
(1) L-Glutamate + L-Cysteine => gamma-L-Glutamyl-L-cysteine. ATP + L-Glutamate + L-Cysteine <=> ADP + Orthophosphate + gamma-L-Glutamyl-L-cysteine (R00894, EC 6.3.2.2). Catalysed by glutamate---cysteine ligase: SCAB_11211.
(2) New starting compound: L-Histidine => Hercynine. L-Histidine + 3 S-Adenosyl-L-methionine + H+ <=> Hercynine + 3 S-Adenosyl-L-homocysteine (R01169, EC 2.1.1.44). Catalysed by L-histidine Nalpha-methyltransferase: SCAB_11241.
(3) gamma-L-Glutamyl-L-cysteine + Hercynine => gamma-L-Glutamyl-S-(hercyn-2-yl)-L-cysteine S-oxide. Hercynine + gamma-L-Glutamyl-L-cysteine + Oxygen <=> gamma-L-Glutamyl-S-(hercyn-2-yl)-L-cysteine S-oxide + H2O (R11013, EC 1.14.99.50). Catalysed by gamma-glutamyl hercynylcysteine S-oxide synthase: SCAB_11221.
(4) gamma-L-Glutamyl-S-(hercyn-2-yl)-L-cysteine S-oxide => S-(Hercyn-2-yl)-L-cysteine S-oxide. gamma-L-Glutamyl-S-(hercyn-2-yl)-L-cysteine S-oxide + H2O <=> S-(Hercyn-2-yl)-L-cysteine S-oxide + L-Glutamate (R11021, EC 3.5.1.118). Catalysed by gamma-glutamyl hercynylcysteine S-oxide hydrolase: SCAB_11231.
(5) S-(Hercyn-2-yl)-L-cysteine S-oxide => Ergothioneine. Reaction R11023. No gene is listed for this step.

dTDP-L-olivose biosynthesis (module M00801, partly present)
(1) dTDP-4-oxo-6-deoxy-D-glucose <=> dTDP-3,4-dioxo-2,6-dideoxy-D-glucose. dTDP-4-oxo-6-deoxy-D-glucose <=> dTDP-3,4-dioxo-2,6-dideoxy-D-glucose + H2O (R05518, EC 4.2.1.159). Catalysed by dTDP-4-dehydro-6-deoxy-alpha-D-glucopyranose 2,3-dehydratase: SCAB_83991.
(2) dTDP-3,4-dioxo-2,6-dideoxy-D-glucose <=> dTDP-4-oxo-2,6-dideoxy-D-glucose. dTDP-3,4-dioxo-2,6-dideoxy-D-glucose + NADPH + H+ <=> dTDP-4-oxo-2,6-dideoxy-D-glucose + NADP+ (R05526, EC 1.1.1.384). Catalysed by dTDP-3,4-didehydro-2,6-dideoxy-alpha-D-glucose 3-reductase: SCAB_84001.
(3) dTDP-4-oxo-2,6-dideoxy-D-glucose <=> dTDP-4-oxo-2,6-dideoxy-L-mannose. Reaction R08597. No gene is listed for this step.
(4) dTDP-4-oxo-2,6-dideoxy-L-mannose <=> dTDP-L-olivose. Reaction R06434. No gene is listed for this step.

Grixazone biosynthesis, aspartate 4-semialdehyde => grixazone B (module M00905, partly present)
(1) L-Aspartate 4-semialdehyde => 2-Amino-4,5-dihydroxy-6-oxo-7-(phosphooxy)heptanoate. 2-Amino-4,5-dihydroxy-6-oxo-7-(phosphooxy)heptanoate <=> Glycerone phosphate + L-Aspartate 4-semialdehyde (R10673, EC 4.1.2.56). Catalysed by 2-amino-4,5-dihydroxy-6-oxo-7-(phosphooxy)heptanoate synthase: SCAB_69871.
